Valine, leucine and isoleucine degradation in Oryza sativa Japonica Group
Subsystem of Os_PlantSeed_SEED_model (rtsantos3/RiceMM), a genome-scale metabolic model of Oryza sativa Japonica Group. It holds 9 reactions and 5 genes.
The model file names no subsystems; reactions are grouped by the subsystem or pathway that their identifiers have in BiGG, VMH, KEGG or MetaCyc, so a group may be only a fragment of its pathway.

1. Branched-chain-amino-acid aminotransferase, EC 2.6.1.42
   2-Oxoglutarate + L-Isoleucine <=> L-Glutamate + 3MOP  (cytosol)
   Genes: unknown gene

2. BRANCHED-CHAINAMINOTRANSFERLEU-RXN, EC 2.6.1.42, 2.6.1.6, 2.6.1.67
   2-Oxoglutarate + L-Leucine <=> L-Glutamate + 4MOP  (cytosol)
   Genes: unknown gene

3. L-Valine:2-oxoglutarate aminotransferase, EC 2.6.1.42, 2.6.1.6
   2-Oxoglutarate + L-Valine <=> L-Glutamate + 3-Methyl-2-oxobutanoate  (cytosol)
   Genes: unknown gene

4. Branched-chain-amino-acid aminotransferase, EC 2.6.1.42
   2-Oxoglutarate + L-Isoleucine <=> L-Glutamate + 3MOP  (stroma)
   Genes: LOC_Os03g01600 or LOC_Os03g12890 or LOC_Os04g47190 or LOC_Os05g48450 or LOC_Os10g40200

5. BRANCHED-CHAINAMINOTRANSFERLEU-RXN, EC 2.6.1.42, 2.6.1.6, 2.6.1.67
   2-Oxoglutarate + L-Leucine <=> L-Glutamate + 4MOP  (stroma)
   Genes: LOC_Os03g01600 or LOC_Os03g12890 or LOC_Os04g47190 or LOC_Os05g48450 or LOC_Os10g40200

6. L-Valine:2-oxoglutarate aminotransferase, EC 2.6.1.42, 2.6.1.6
   2-Oxoglutarate + L-Valine <=> L-Glutamate + 3-Methyl-2-oxobutanoate  (stroma)
   Genes: LOC_Os03g01600 or LOC_Os03g12890 or LOC_Os04g47190 or LOC_Os05g48450 or LOC_Os10g40200

7. Branched-chain-amino-acid aminotransferase, EC 2.6.1.42
   2-Oxoglutarate + L-Isoleucine <=> L-Glutamate + 3MOP  (matrix)
   Genes: unknown gene

8. BRANCHED-CHAINAMINOTRANSFERLEU-RXN, EC 2.6.1.42, 2.6.1.6, 2.6.1.67
   2-Oxoglutarate + L-Leucine <=> L-Glutamate + 4MOP  (matrix)
   Genes: unknown gene

9. L-Valine:2-oxoglutarate aminotransferase, EC 2.6.1.42, 2.6.1.6
   2-Oxoglutarate + L-Valine <=> L-Glutamate + 3-Methyl-2-oxobutanoate  (matrix)
   Genes: unknown gene